Pentose phosphate pathway in an organism or community that the file does not name
Subsystem of CR_GAPFILLED (AmDeep/Metabolic-Modelling-Project), a genome-scale metabolic model of an organism or community that the file does not name. It holds 17 reactions and 6 genes.
The model file names no subsystems; reactions are grouped by the subsystem or pathway that their identifiers have in BiGG, VMH, KEGG or MetaCyc, so a group may be only a fragment of its pathway.

1. ATP:D-ribose-5-phosphate diphosphotransferase (rxn00770_c0), EC 2.7.6.1
   ATP + ribose-5-phosphate → AMP + H+ + PRPP  (cytosol)
   Genes: CHLREDRAFT_137493 and CHLREDRAFT_184171

2. D-ribose-5-phosphate aldose-ketose-isomerase (rxn00777_c0), EC 5.3.1.6
   ribose-5-phosphate ⇌ D-Ribulose5-phosphate  (cytosol)

3. D-ribose-5-phosphate aldose-ketose-isomerase_n0 (rxn00777_n0), EC 5.3.1.6
   ribose-5-phosphate ⇌ D-Ribulose5-phosphate  (n0)

4. 6-Phospho-D-gluconate:NADP+ 2-oxidoreductase (decarboxylating) (rxn01115_m0), EC 1.1.1.351, 1.1.1.44
   NADP + 6-Phospho-D-gluconate → NADPH + CO2 + D-Ribulose5-phosphate  (m0)
   Genes: CHLREDRAFT_192597

5. Sedoheptulose-7-phosphate:D-glyceraldehyde-3-phosphate glycolaldehyde transferase_d0 (rxn01200_d0), EC 2.2.1.1
   Glyceraldehyde3-phosphate + Sedoheptulose7-phosphate ⇌ ribose-5-phosphate + D-Xylulose5-phosphate  (d0)
   Genes: CHLREDRAFT_141319

6. ATP:D-ribose-5-phosphate diphosphotransferase_d0 (rxn00770_d0), EC 2.7.6.1
   ATP + ribose-5-phosphate → AMP + H+ + PRPP  (d0)
   Genes: CHLREDRAFT_137493 and CHLREDRAFT_184171

7. D-ribose-5-phosphate aldose-ketose-isomerase_d0 (rxn00777_d0), EC 5.3.1.6
   ribose-5-phosphate ⇌ D-Ribulose5-phosphate  (d0)

8. D-Ribulose-5-phosphate 3-epimerase (rxn01116_d0), EC 5.1.3.1
   D-Ribulose5-phosphate ⇌ D-Xylulose5-phosphate  (d0)

9. beta-D-Fructose 6-phosphate:D-glyceraldehyde-3-phosphate glycolaldehyde transferase_d0 (rxn15271_d0), EC 2.2.1.1
   Glyceraldehyde3-phosphate + 6-O-phosphonato-beta-D-fructofuranose ⇌ D-Xylulose5-phosphate + D-Erythrose4-phosphate  (d0)
   Genes: CHLREDRAFT_141319

10. TRANSALDOL-RXN (rxn29919_d0), EC 2.2.1.2
   Glyceraldehyde3-phosphate + Sedoheptulose7-phosphate ⇌ D-Erythrose4-phosphate + 6-O-phosphonato-beta-D-fructofuranose  (d0)
   Genes: CHLREDRAFT_196431 and CHLREDRAFT_146574

11. ATP:D-Gluconate 6-phosphotransferase (rxn01275_c0), EC 2.7.1.12
   ATP + GLCN → ADP + H+ + 6-Phospho-D-gluconate  (cytosol)

12. 6-Phospho-D-gluconate:NADP+ 2-oxidoreductase (decarboxylating) (rxn01115_c0), EC 1.1.1.351, 1.1.1.44
   NADP + 6-Phospho-D-gluconate → NADPH + CO2 + D-Ribulose5-phosphate  (cytosol)
   Genes: CHLREDRAFT_192597

13. 6-Phospho-D-glucono-1,5-lactone lactonohydrolase (rxn01476_c0), EC 3.1.1.31
   H2O + 6-phospho-D-glucono-1-5-lactone ⇌ H+ + 6-Phospho-D-gluconate  (cytosol)

14. beta-D-Glucose-6-phosphate:NADP+ 1-oxoreductase (rxn01975_c0), EC 1.1.1.49
   NADP + beta-D-Glucose 6-phosphate ⇌ NADPH + H+ + 6-phospho-D-glucono-1-5-lactone  (cytosol)

15. beta-D-Glucose-6-phosphate:NADP+ 1-oxoreductase (rxn01975_d0), EC 1.1.1.49
   NADP + beta-D-Glucose 6-phosphate ⇌ NADPH + H+ + 6-phospho-D-glucono-1-5-lactone  (d0)

16. 6-Phospho-D-glucono-1,5-lactone lactonohydrolase (rxn01476_d0), EC 3.1.1.31
   H2O + 6-phospho-D-glucono-1-5-lactone ⇌ H+ + 6-Phospho-D-gluconate  (d0)

17. 6-Phospho-D-gluconate:NADP+ 2-oxidoreductase (decarboxylating) (rxn01115_d0), EC 1.1.1.351, 1.1.1.44
   NADP + 6-Phospho-D-gluconate → NADPH + CO2 + D-Ribulose5-phosphate  (d0)
   Genes: CHLREDRAFT_192597